# Cationic antimicrobial peptide (CAMP) resistance - Chlamydia trachomatis RC-J/971
KEGG pathway cttj01503
Organism: Chlamydia trachomatis RC-J/971 (Prokaryotes > Bacteria > Chlamydiota > Chlamydia)
Genes are placed on KEGG's reference pathway by orthology. The organism may not use every step.
Class: Human Diseases > Drug resistance: antimicrobial

## Interactions and regulation (reference wiring, genes placed by orthology)
* Key: -> activation, -| inhibition, => induced expression, =| repressed expression, --- binding, -+- dissociation, ..> indirect effect, -/- lost interaction, ... state change.
* CTRC971_02800 [lpxA] -> KDO2-lipid A

## Genes
* CTRC971_01375: N-acetylmuramoyl-L-alanine amidase [K01448; EC 3.5.1.28]
* CTRC971_04395: serine protease [K04771; EC 3.4.21.107]
* CTRC971_02800: UDP-N-acetylglucosamine acyltransferase [K00677; EC 2.3.1.129]
